Pyrimidine synthesis in Bacteroides vulgatus ERR2230079
Subsystem of AGORA2 Bacteroides vulgatus ERR2230079, a genome-scale metabolic model of Bacteroides vulgatus ERR2230079, version 2.01. It holds 23 reactions and 18 genes.

1. Carbamoyl-Phosphate Synthase (Glutamine-Hydrolysing) (CBPS), EC 6.3.5.5
   2 ATP + L-glutamine + Water + Bicarbonate -> 2 ADP + Carbamoyl phosphate + L-glutamate + 2 proton + hydrogenphosphate  (cytosol)
   Genes: (ERR2230079.contigs.RAST.CDS.423 or ERR2230079.contigs.RAST.CDS.4212) and ERR2230079.contigs.RAST.CDS.4211
   Rhea 18636; KEGG R00575; MetaNetX MNXR96485

2. aspartate carbamoyltransferase (ASPCT), EC 2.1.3.2
   L-aspartate + Carbamoyl phosphate -> N-Carbamoyl-L-aspartate + proton + hydrogenphosphate  (cytosol)
   Genes: ERR2230079.contigs.RAST.CDS.1730 or ERR2230079.contigs.RAST.CDS.1729
   Rhea 20016; KEGG R01397; MetaNetX MNXR96080

3. Dihydroorotase (DHORTS), EC 3.5.2.3
   (S)-dihydroorotate + Water <-> N-Carbamoyl-L-aspartate + proton  (cytosol)
   Genes: ERR2230079.contigs.RAST.CDS.2436
   Rhea 24299; KEGG R01993; MetaNetX MNXR97428

4. CTP Synthase (Glutamine) (CTPS2), EC 6.3.4.2
   ATP + L-glutamine + Water + UTP -> ADP + CTP + L-glutamate + 2 proton + hydrogenphosphate  (cytosol)
   Genes: ERR2230079.contigs.RAST.CDS.1716
   Rhea 26429; KEGG R00573; MetaNetX MNXR96945

5. dihydoorotic acid dehydrogenase (quinone8) (DHORD2), EC 1.3.5.2
   (S)-dihydroorotate + Ubiquinone-8 -> Orotate + Ubiquinol-8  (cytosol)
   Genes: ERR2230079.contigs.RAST.CDS.1761 and ERR2230079.contigs.RAST.CDS.1762
   MetaNetX MNXR68704

6. Orotidine-5-phosphate pyrophosphate phosphoribosyltransferase (OROTPT), EC 2.4.2.10
   Orotate + 5-Phospho-alpha-D-ribose 1-diphosphate -> Orotidine 5-phosphate + Diphosphate  (cytosol)
   Genes: ERR2230079.contigs.RAST.CDS.4505
   MetaNetX MNXR69599

7. Orotidine-5-Phosphate Decarboxylase (OMPDC), EC 4.1.1.23
   proton + Orotidine 5-phosphate -> Carbon dioxide + UMP  (cytosol)
   Genes: ERR2230079.contigs.RAST.CDS.888
   Rhea 11599; KEGG R00965; MetaNetX MNXR102190

8. dihydroorotic acid (menaquinone-8) (DHORD5), EC 1.3.5.2
   (S)-dihydroorotate + Menaquinone 8 -> Menaquinol 8 + Orotate  (cytosol)
   Genes: ERR2230079.contigs.RAST.CDS.1761 and ERR2230079.contigs.RAST.CDS.1762
   MetaNetX MNXR26702

9. Uridine Kinase (ATP:Uridine) (URIK1), EC 2.7.1.213, 2.7.1.48
   ATP + Uridine -> ADP + proton + UMP  (cytosol)
   Genes: ERR2230079.contigs.RAST.CDS.1806 or ERR2230079.contigs.RAST.CDS.617
   KEGG R00964; MetaNetX MNXR105162

10. cytidine kinase (dCTP:Cytidine) (URIK10), EC 2.7.1.48
   Cytidine + dCTP -> CMP + dCDP + proton  (cytosol)
   Genes: ERR2230079.contigs.RAST.CDS.1806
   MetaNetX MNXR73903

11. cytidine kinase (dUTP:Cytidine) (URIK11), EC 2.7.1.48
   Cytidine + dUTP -> CMP + dUDP + proton  (cytosol)
   Genes: ERR2230079.contigs.RAST.CDS.1806
   MetaNetX MNXR73904

12. cytidine kinase (dATP:Cytidine) (URIK12), EC 2.7.1.48
   Cytidine + dATP -> CMP + dADP + proton  (cytosol)
   Genes: ERR2230079.contigs.RAST.CDS.1806
   MetaNetX MNXR59265

13. cytidine kinase (dGTP:Cytidine) (URIK13), EC 2.7.1.48
   Cytidine + dGTP -> CMP + dGDP + proton  (cytosol)
   Genes: ERR2230079.contigs.RAST.CDS.1806
   MetaNetX MNXR73843

14. cytidine kinase (dTTP:Cytidine) (URIK14), EC 2.7.1.48
   Cytidine + dTTP -> CMP + dTDP + proton  (cytosol)
   Genes: ERR2230079.contigs.RAST.CDS.1806
   MetaNetX MNXR73844

15. uridine kinase (GTP:Uridine) (URIK2), EC 2.7.1.48
   GTP + Uridine -> GDP + proton + UMP  (cytosol)
   Genes: ERR2230079.contigs.RAST.CDS.1806 or ERR2230079.contigs.RAST.CDS.617
   KEGG R00968; MetaNetX MNXR105163

16. uridine kinase (ITP:Uridine) (URIK3), EC 2.7.1.48
   ITP(3-) + Uridine -> proton + IDP(3-) + UMP  (cytosol)
   Genes: ERR2230079.contigs.RAST.CDS.1806 or ERR2230079.contigs.RAST.CDS.617
   KEGG R00970; MetaNetX MNXR105164

17. uridine kinase (UTP:Uridine) (URIK4), EC 2.7.1.48
   Uridine + UTP -> proton + UDP + UMP  (cytosol)
   Genes: ERR2230079.contigs.RAST.CDS.1806
   MetaNetX MNXR73712

18. uridine kinase (dCTP:Uridine) (URIK5), EC 2.7.1.48
   dCTP + Uridine -> dCDP + proton + UMP  (cytosol)
   Genes: ERR2230079.contigs.RAST.CDS.1806
   MetaNetX MNXR73895

19. uridine kinase (dUTP:Uridine) (URIK6), EC 2.7.1.48
   dUTP + Uridine -> dUDP + proton + UMP  (cytosol)
   Genes: ERR2230079.contigs.RAST.CDS.1806
   MetaNetX MNXR73896

20. uridine kinase (dATP:Uridine) (URIK7), EC 2.7.1.48
   dATP + Uridine -> dADP + proton + UMP  (cytosol)
   Genes: ERR2230079.contigs.RAST.CDS.1806
   MetaNetX MNXR59266

21. uridine kinase (dGTP:Uridine) (URIK8), EC 2.7.1.48
   dGTP + Uridine -> dGDP + proton + UMP  (cytosol)
   Genes: ERR2230079.contigs.RAST.CDS.1806
   MetaNetX MNXR73814

22. uridine kinase (dTTP:Uridine) (URIK9), EC 2.7.1.48
   dTTP + Uridine -> dTDP + proton + UMP  (cytosol)
   Genes: ERR2230079.contigs.RAST.CDS.1806
   MetaNetX MNXR73845

23. yUMP synthetase (YUMPS), EC 4.2.1.70
   alpha-D-Ribose 5-phosphate + uracil <-> Water + Pseudouridine 5-phosphate  (cytosol)
   Genes: (ERR2230079.contigs.RAST.CDS.3950 and ERR2230079.contigs.RAST.CDS.1034) or (ERR2230079.contigs.RAST.CDS.2821 and ERR2230079.contigs.RAST.CDS.1046 and unknown genes and ERR2230079.contigs.RAST.CDS.2258)
   MetaNetX MNXR70083

Genes: ERR2230079.contigs.RAST.CDS.1730, ERR2230079.contigs.RAST.CDS.1729, ERR2230079.contigs.RAST.CDS.423, ERR2230079.contigs.RAST.CDS.4212, ERR2230079.contigs.RAST.CDS.4211, ERR2230079.contigs.RAST.CDS.1716, ERR2230079.contigs.RAST.CDS.1761, ERR2230079.contigs.RAST.CDS.1762, ERR2230079.contigs.RAST.CDS.2436, ERR2230079.contigs.RAST.CDS.888, ERR2230079.contigs.RAST.CDS.4505, ERR2230079.contigs.RAST.CDS.1806, ERR2230079.contigs.RAST.CDS.617, ERR2230079.contigs.RAST.CDS.3950, ERR2230079.contigs.RAST.CDS.1034, ERR2230079.contigs.RAST.CDS.2821, ERR2230079.contigs.RAST.CDS.1046, ERR2230079.contigs.RAST.CDS.2258